# Biosynthesis of secondary metabolites - Plasmodium cynomolgi
KEGG pathway pcy01110
Organism: Plasmodium cynomolgi (Eukaryotes > Protists > Alveolates > Apicomplexans)
Projected from a reference pathway through KEGG orthologs, so not all of it need apply to this organism.
Class: Pathway map

## C5 isoprenoid biosynthesis, non-mevalonate pathway (module M00096, partly present)
1. D-Glyceraldehyde 3-phosphate + Pyruvate <=> 1-Deoxy-D-xylulose 5-phosphate. Pyruvate + D-Glyceraldehyde 3-phosphate <=> 1-Deoxy-D-xylulose 5-phosphate + CO2 (R05636, EC 2.2.1.7). Catalysed by 1-deoxy-D-xylulose-5-phosphate synthase: PCYB_122560.
2. 1-Deoxy-D-xylulose 5-phosphate <=> 2-C-Methyl-D-erythritol 4-phosphate. 2-C-Methyl-D-erythritol 4-phosphate + NADP+ <=> 1-Deoxy-D-xylulose 5-phosphate + NADPH + H+ (R05688, EC 1.1.1.267). Catalysed by 1-deoxy-D-xylulose-5-phosphate reductoisomerase: PCYB_124770.
3. 2-C-Methyl-D-erythritol 4-phosphate <=> 4-(Cytidine 5'-diphospho)-2-C-methyl-D-erythritol. Reaction R05633. No gene is listed for this step.
4. 4-(Cytidine 5'-diphospho)-2-C-methyl-D-erythritol <=> 2-Phospho-4-(cytidine 5'-diphospho)-2-C-methyl-D-erythritol. 4-(Cytidine 5'-diphospho)-2-C-methyl-D-erythritol + ATP <=> 2-Phospho-4-(cytidine 5'-diphospho)-2-C-methyl-D-erythritol + ADP (R05634, EC 2.7.1.148). Catalysed by 4-diphosphocytidyl-2-C-methyl-D-erythritol kinase: PCYB_103980.
5. 2-Phospho-4-(cytidine 5'-diphospho)-2-C-methyl-D-erythritol <=> 2-C-Methyl-D-erythritol 2,4-cyclodiphosphate. 2-Phospho-4-(cytidine 5'-diphospho)-2-C-methyl-D-erythritol <=> 2-C-Methyl-D-erythritol 2,4-cyclodiphosphate + CMP (R05637, EC 4.6.1.12). Catalysed by 2-C-methyl-D-erythritol 2,4-cyclodiphosphate synthase: PCYB_042060.
6. 2-C-Methyl-D-erythritol 2,4-cyclodiphosphate <=> 1-Hydroxy-2-methyl-2-butenyl 4-diphosphate. 2-C-Methyl-D-erythritol 2,4-cyclodiphosphate + 2 Reduced ferredoxin <=> 1-Hydroxy-2-methyl-2-butenyl 4-diphosphate + H2O + 2 Oxidized ferredoxin (R08689, EC 1.17.7.1). Catalysed by (E)-4-hydroxy-3-methylbut-2-enyl-diphosphate synthase: PCYB_061710. Alternatively: 1-Hydroxy-2-methyl-2-butenyl 4-diphosphate + H2O + Oxidized flavodoxin <=> 2-C-Methyl-D-erythritol 2,4-cyclodiphosphate + Reduced flavodoxin (R10859, EC 1.17.7.3). Catalysed by (E)-4-hydroxy-3-methylbut-2-enyl-diphosphate synthase: PCYB_061710.
7. 1-Hydroxy-2-methyl-2-butenyl 4-diphosphate <=> Isopentenyl diphosphate. 1-Hydroxy-2-methyl-2-butenyl 4-diphosphate + 2 Reduced ferredoxin + 2 H+ <=> Isopentenyl diphosphate + 2 Oxidized ferredoxin + H2O (R05884, EC 1.17.7.4). Catalysed by 4-hydroxy-3-methylbut-2-en-1-yl diphosphate reductase: PCYB_021940.
8. Isopentenyl diphosphate <=> Dimethylallyl diphosphate. Reaction R01123. No gene is listed for this step.

## Heme biosynthesis, plants and bacteria, glutamate => heme (module M00121, partly present)
1. L-Glutamate <=> L-Glutamyl-tRNA(Glu). tRNA(Glu) + L-Glutamate + ATP <=> L-Glutamyl-tRNA(Glu) + Diphosphate + AMP (R05578, EC 6.1.1.17). Catalysed by glutamyl-tRNA synthetase: PCYB_112340, PCYB_121450.
2. L-Glutamyl-tRNA(Glu) <=> (S)-4-Amino-5-oxopentanoate. Reaction R04109. No gene is listed for this step.
3. (S)-4-Amino-5-oxopentanoate <=> 5-Aminolevulinate. Reaction R02272. No gene is listed for this step.
4. 5-Aminolevulinate <=> Porphobilinogen. 2 5-Aminolevulinate <=> Porphobilinogen + 2 H2O (R00036, EC 4.2.1.24). Catalysed by porphobilinogen synthase: PCYB_127490.
5. Porphobilinogen <=> Hydroxymethylbilane. 4 Porphobilinogen + H2O <=> Hydroxymethylbilane + 4 Ammonia (R00084, EC 2.5.1.61). Catalysed by hydroxymethylbilane synthase: PCYB_131820.
6. Hydroxymethylbilane <=> Uroporphyrinogen III. Reaction R03165. No gene is listed for this step.
7. Uroporphyrinogen III <=> Coproporphyrinogen III. Uroporphyrinogen III <=> Coproporphyrinogen III + 4 CO2 (R03197, EC 4.1.1.37). Catalysed by uroporphyrinogen decarboxylase: PCYB_114920.
8. Coproporphyrinogen III <=> Protoporphyrinogen IX. Coproporphyrinogen III + Oxygen <=> Protoporphyrinogen IX + 2 CO2 + 2 H2O (R03220, EC 1.3.3.3). Catalysed by coproporphyrinogen III oxidase: PCYB_094790.
9. Protoporphyrinogen IX => Protoporphyrin. Reaction R03222 or R09489 or R12605. No gene is listed for this step.
10. Protoporphyrin <=> Heme. Protoporphyrin + Fe2+ <=> Heme + 2 H+ (R00310, EC 4.98.1.1). Catalysed by protoporphyrin/coproporphyrin ferrochelatase: PCYB_111570.

## Further reactions
- Acetyl-CoA <=> Acetoacetyl-CoA. 2 Acetyl-CoA <=> CoA + Acetoacetyl-CoA (R00238, EC 2.3.1.9). Catalysed by acetyl-CoA C-acetyltransferase: PCYB_126420.
- Glycine <=> L-Serine. 5,10-Methylenetetrahydrofolate + Glycine + H2O <=> Tetrahydrofolate + L-Serine (R00945, EC 2.1.2.1). Catalysed by glycine hydroxymethyltransferase: PCYB_146130.
- Glycine <=> Ammonia. Glycine + Tetrahydrofolate + NAD+ <=> 5,10-Methylenetetrahydrofolate + Ammonia + CO2 + NADH + H+ (R01221, EC 1.4.1.27). Catalysed by dihydrolipoyl dehydrogenase: PCYB_052600, PCYB_145780; glycine cleavage system T protein (aminomethyltransferase): PCYB_111510; glycine cleavage system H protein: PCYB_093890.
- FMN <=> FAD. ATP + FMN <=> Diphosphate + FAD (R00161, EC 2.7.7.2). Catalysed by FAD synthetase: PCYB_082480.
- 2-Methoxy-6-all-trans-polyprenyl-1,4-benzoquinol <=> 5-Methoxy-2-methyl-3-(all-trans-polyprenyl)benzene-1,4-diol. S-Adenosyl-L-methionine + 2-Methoxy-6-all-trans-polyprenyl-1,4-benzoquinol <=> S-Adenosyl-L-homocysteine + 5-Methoxy-2-methyl-3-(all-trans-polyprenyl)benzene-1,4-diol (R09737, EC 2.1.1.201). Catalysed by 2-methoxy-6-polyprenyl-1,4-benzoquinol methylase: PCYB_042530.
- D-Mannose 6-phosphate <=> D-Mannose 1-phosphate (R01818, EC 5.4.2.8). Catalysed by phosphomannomutase: PCYB_061170.
- D-Mannose 1-phosphate <=> GDP-mannose. GTP + D-Mannose 1-phosphate <=> Diphosphate + GDP-mannose (R00885, EC 2.7.7.13). Catalysed by mannose-1-phosphate guanylyltransferase: PCYB_133630.
- Glycine <=> 5-Aminolevulinate. Succinyl-CoA + Glycine <=> 5-Aminolevulinate + CoA + CO2 (R00830, EC 2.3.1.37). Catalysed by 5-aminolevulinate synthase: PCYB_147050.
- L-Methionine <=> S-Adenosyl-L-methionine. Orthophosphate + Diphosphate + S-Adenosyl-L-methionine <=> ATP + L-Methionine + H2O (R00177, EC 2.5.1.6). Catalysed by S-adenosylmethionine synthetase: PCYB_072980.
- 5-O-(1-Carboxyvinyl)-3-phosphoshikimate <=> Chorismate. 5-O-(1-Carboxyvinyl)-3-phosphoshikimate <=> Chorismate + Orthophosphate (R01714, EC 4.2.3.5). Catalysed by chorismate synthase: PCYB_113480.
- Acetyl-CoA + Oxaloacetate <=> Citrate. Citrate + CoA <=> Acetyl-CoA + H2O + Oxaloacetate (R00351, EC 2.3.3.1). Catalysed by citrate synthase: PCYB_061680.
- Citrate <=> cis-Aconitate. Citrate <=> cis-Aconitate + H2O (R01325, EC 4.2.1.3). Catalysed by aconitate hydratase: PCYB_122150.
- cis-Aconitate <=> Isocitrate. Isocitrate <=> cis-Aconitate + H2O (R01900, EC 4.2.1.3). Catalysed by aconitate hydratase: PCYB_122150.
- Ammonia <=> L-Glutamine. ATP + L-Glutamate + Ammonia <=> ADP + Orthophosphate + L-Glutamine (R00253, EC 6.3.1.2). Catalysed by glutamine synthetase: PCYB_073020.
- L-Glutamine <=> Carbamoyl phosphate. 2 ATP + L-Glutamine + HCO3- + H2O <=> 2 ADP + Orthophosphate + L-Glutamate + Carbamoyl phosphate (R00575, EC 6.3.5.5). Catalysed by carbamoyl-phosphate synthase: PCYB_141770.
- Isopentenyl diphosphate + Dimethylallyl diphosphate <=> Geranyl diphosphate. Dimethylallyl diphosphate + Isopentenyl diphosphate <=> Diphosphate + Geranyl diphosphate (R01658, EC 2.5.1.1). Catalysed by farnesyl diphosphate synthase: PCYB_093470.
- Isopentenyl diphosphate + Geranyl diphosphate <=> trans,trans-Farnesyl diphosphate. Geranyl diphosphate + Isopentenyl diphosphate <=> Diphosphate + trans,trans-Farnesyl diphosphate (R02003, EC 2.5.1.10). Catalysed by farnesyl diphosphate synthase: PCYB_093470.
- Phenylpyruvate <=> L-Phenylalanine. L-Phenylalanine + 2-Oxoglutarate <=> Phenylpyruvate + L-Glutamate (R00694, EC 2.6.1.1). Catalysed by aspartate aminotransferase, mitochondrial: PCYB_042570.
- trans,trans-Farnesyl diphosphate <=> ditrans,polycis-Polyprenyl diphosphate. trans,trans-Farnesyl diphosphate + n Isopentenyl diphosphate <=> ditrans,polycis-Polyprenyl diphosphate + n Diphosphate (R05556, EC 2.5.1.87). Catalysed by ditrans,polycis-polyprenyl diphosphate synthase: PCYB_051480.
- trans,trans-Farnesyl diphosphate <=> all-trans-Hexaprenyl diphosphate. trans,trans-Farnesyl diphosphate + 3 Isopentenyl diphosphate <=> all-trans-Hexaprenyl diphosphate + 3 Diphosphate (R09245, EC 2.5.1.83). Catalysed by hexaprenyl diphosphate synthase: PCYB_042740.
- trans,trans-Farnesyl diphosphate <=> S-Farnesyl protein. trans,trans-Farnesyl diphosphate + Protein-cysteine <=> S-Farnesyl protein + Diphosphate (R09844, EC 2.5.1.58). Catalysed by protein farnesyltransferase subunit beta: PCYB_095270.
- Acyl-carrier protein + Malonyl-CoA <=> Malonyl-[acyl-carrier protein]. Malonyl-CoA + Acyl-carrier protein <=> CoA + Malonyl-[acyl-carrier protein] (R01626, EC 2.3.1.39). Catalysed by [acyl-carrier-protein] S-malonyltransferase: PCYB_142150.
- Acetyl-CoA <=> Malonyl-CoA. ATP + Acetyl-CoA + HCO3- <=> ADP + Orthophosphate + Malonyl-CoA (R00742, EC 6.4.1.2). Catalysed by acetyl-CoA carboxylase / biotin carboxylase 1: PCYB_124540.
- Acetate <=> Acetyl-CoA. ATP + Acetate + CoA <=> AMP + Diphosphate + Acetyl-CoA (R00235, EC 6.2.1.1). Catalysed by acetyl-CoA synthetase: PCYB_113020.
- Very-long-chain acyl-CoA + Malonyl-CoA <=> Very-long-chain 3-oxoacyl-CoA. Very-long-chain acyl-CoA + Malonyl-CoA <=> Very-long-chain 3-oxoacyl-CoA + CO2 + CoA (R10825, EC 2.3.1.199). Catalysed by elongation of very long chain fatty acids protein 6: PCYB_021500; elongation of very long chain fatty acids protein 4: PCYB_115050.
- Malonyl-CoA <=> Dodecanoyl-[acyl-carrier protein]. Malonyl-CoA + Acetyl-CoA <=> Dodecanoyl-[acyl-carrier protein] (R11671). Catalysed by 3-oxoacyl-[acyl-carrier protein] reductase: PCYB_073050; enoyl-[acyl-carrier protein] reductase I: PCYB_114200; [acyl-carrier-protein] S-malonyltransferase: PCYB_142150.
- L-Aspartate <=> Oxaloacetate. L-Aspartate + 2-Oxoglutarate <=> Oxaloacetate + L-Glutamate (R00355, EC 2.6.1.1). Catalysed by aspartate aminotransferase, mitochondrial: PCYB_042570.
- Oxaloacetate <=> Phosphoenolpyruvate. ATP + Oxaloacetate <=> ADP + Phosphoenolpyruvate + CO2 (R00341, EC 4.1.1.49). Catalysed by phosphoenolpyruvate carboxykinase (ATP): PCYB_122090.
- Pyruvate <=> Phosphoenolpyruvate. ATP + Pyruvate <=> ADP + Phosphoenolpyruvate (R00200, EC 2.7.1.40). Catalysed by pyruvate kinase: PCYB_063070, PCYB_113120.
- Pyruvate <=> Acetyl-CoA. Pyruvate + CoA + NAD+ <=> Acetyl-CoA + CO2 + NADH + H+ (R00209, EC 1.2.1.104). Catalysed by pyruvate dehydrogenase E1 component subunit alpha: PCYB_093050; pyruvate dehydrogenase E1 component subunit beta: PCYB_126870; dihydrolipoyl dehydrogenase: PCYB_052600, PCYB_145780.
- Sinapyl alcohol <=> Syringyl lignin (R03919, EC 1.11.1.7). Catalysed by peroxiredoxin 6: PCYB_012480.
- L-Tyrosine <=> 3-(4-Hydroxyphenyl)pyruvate. L-Tyrosine + 2-Oxoglutarate <=> 3-(4-Hydroxyphenyl)pyruvate + L-Glutamate (R00734, EC 2.6.1.1). Catalysed by aspartate aminotransferase, mitochondrial: PCYB_042570.
- Coniferyl alcohol <=> Guaiacyl lignin (R02596, EC 1.11.1.7). Catalysed by peroxiredoxin 6: PCYB_012480.
- 4-Coumaryl alcohol <=> p-Hydroxyphenyl lignin (R04007, EC 1.11.1.7). Catalysed by peroxiredoxin 6: PCYB_012480.
- Geranylgeranyl diphosphate <=> all-trans-Hexaprenyl diphosphate. Geranylgeranyl diphosphate + 2 Isopentenyl diphosphate <=> all-trans-Hexaprenyl diphosphate + 2 Diphosphate (R09246, EC 2.5.1.82). Catalysed by hexaprenyl diphosphate synthase: PCYB_042740.
- Dimethylallyl diphosphate <=> tRNA containing 6-isopentenyladenosine. Dimethylallyl diphosphate + tRNA adenine <=> Diphosphate + tRNA containing 6-isopentenyladenosine (R01122, EC 2.5.1.75). Catalysed by tRNA dimethylallyltransferase: PCYB_131620.
- Dimethylallyl diphosphate <=> 1-Hydroxy-2-methyl-2-butenyl 4-diphosphate. Dimethylallyl diphosphate + 2 Oxidized ferredoxin + H2O <=> 1-Hydroxy-2-methyl-2-butenyl 4-diphosphate + 2 Reduced ferredoxin + 2 H+ (R08210, EC 1.17.7.4). Catalysed by 4-hydroxy-3-methylbut-2-en-1-yl diphosphate reductase: PCYB_021940.
- L-Glutamate <=> 2-Oxoglutarate. 2 L-Glutamate + NAD+ <=> L-Glutamine + 2-Oxoglutarate + NADH + H+ (R00093, EC 1.4.1.14). Catalysed by glutamate synthase (NADH): PCYB_132360.
- 2-Oxoglutarate <=> Succinyl-CoA. 2-Oxoglutarate + CoA + NAD+ <=> Succinyl-CoA + CO2 + NADH + H+ (R08549, EC 1.2.1.105). Catalysed by 2-oxoglutarate dehydrogenase E1 component: PCYB_052050; dihydrolipoyl dehydrogenase: PCYB_052600, PCYB_145780; 2-oxoglutarate dehydrogenase E2 component (dihydrolipoamide succinyltransferase): PCYB_142990.
- Uroporphyrinogen I <=> Coproporphyrinogen I. Uroporphyrinogen I <=> Coproporphyrinogen I + 4 CO2 (R04972, EC 4.1.1.37). Catalysed by uroporphyrinogen decarboxylase: PCYB_114920.
- Heme <=> Heme O. Heme + H2O + trans,trans-Farnesyl diphosphate <=> Heme O + Diphosphate (R07411, EC 2.5.1.141). Catalysed by heme o synthase: PCYB_102250.
- Heme O <=> Heme A. Heme O + H2O + 2 Acceptor <=> Heme A + 2 Reduced acceptor (R07412, EC 1.17.99.9). Catalysed by heme a synthase: PCYB_132390.
- 3-Phospho-D-glycerate <=> 3-Phospho-D-glyceroyl phosphate. ATP + 3-Phospho-D-glycerate <=> ADP + 3-Phospho-D-glyceroyl phosphate (R01512, EC 2.7.2.3). Catalysed by phosphoglycerate kinase: PCYB_073010.
- 2-Phospho-D-glycerate <=> Phosphoenolpyruvate. 2-Phospho-D-glycerate <=> Phosphoenolpyruvate + H2O (R00658, EC 4.2.1.11). Catalysed by enolase 1/2/3: PCYB_082570.
- 2-Phospho-D-glycerate <=> 3-Phospho-D-glycerate (R01518, EC 5.4.2.11). Catalysed by 2,3-bisphosphoglycerate-dependent phosphoglycerate mutase: PCYB_092620.
- Ammonia <=> L-Glutamine. L-Glutamine + H2O <=> L-Glutamate + Ammonia (R00256, EC 6.3.5.5). Catalysed by carbamoyl-phosphate synthase: PCYB_141770.
- L-Proline <=> (S)-1-Pyrroline-5-carboxylate. L-Proline + NAD+ <=> (S)-1-Pyrroline-5-carboxylate + NADH + H+ (R01248, EC 1.5.1.2). Catalysed by pyrroline-5-carboxylate reductase: PCYB_112270.
- L-Proline <=> (S)-1-Pyrroline-5-carboxylate. L-Proline + NADP+ <=> (S)-1-Pyrroline-5-carboxylate + NADPH + H+ (R01251, EC 1.5.1.2). Catalysed by pyrroline-5-carboxylate reductase: PCYB_112270.
- ATP + Glycerol <=> ADP + sn-Glycerol 3-phosphate (R00847, EC 2.7.1.30). Catalysed by glycerol kinase: PCYB_121220.
- Links 1-Acylglycerol and Glycerol. 1-Acylglycerol + H2O <=> Glycerol + Fatty acid (R01351, EC 3.1.1.23). Catalysed by acylglycerol lipase: PCYB_051070, PCYB_053800, PCYB_104230.
- 1,2-Diacyl-sn-glycerol <=> Phosphatidate. Phosphatidate + H2O <=> 1,2-Diacyl-sn-glycerol + Orthophosphate (R02239, EC 3.1.3.4). Catalysed by phosphatidate phosphatase LPIN: PCYB_084600.
- Phosphatidylserine <=> Phosphatidylethanolamine. Phosphatidylserine <=> Phosphatidylethanolamine + CO2 (R02055, EC 4.1.1.65). Catalysed by phosphatidylserine decarboxylase: PCYB_073550.
- Phosphatidate <=> CDP-diacylglycerol. CTP + Phosphatidate <=> Diphosphate + CDP-diacylglycerol (R01799, EC 2.7.7.41). Catalysed by phosphatidate cytidylyltransferase: PCYB_134680.
- Phosphatidate <=> 1-Acyl-sn-glycerol 3-phosphate. Phosphatidate + CoA <=> 1-Acyl-sn-glycerol 3-phosphate + Acyl-CoA (R02241, EC 2.3.1.51). Catalysed by 1-acyl-sn-glycerol-3-phosphate acyltransferase: PCYB_127080.
- 1,2-Diacyl-sn-glycerol <=> Phosphatidate. ATP + 1,2-Diacyl-sn-glycerol <=> ADP + Phosphatidate (R02240, EC 2.7.1.107). Catalysed by diacylglycerol kinase (ATP): PCYB_073790, PCYB_124360.
- Links Triacylglycerol and 1,2-Diacyl-sn-glycerol. Triacylglycerol + CoA <=> 1,2-Diacyl-sn-glycerol + Acyl-CoA (R02251, EC 2.3.1.20). Catalysed by diacylglycerol O-acyltransferase 1: PCYB_082750.
- Phosphatidylethanolamine <=> 1,2-Diacyl-sn-glycerol. Phosphatidylethanolamine + H2O <=> 1,2-Diacyl-sn-glycerol + Ethanolamine phosphate (R02052, EC 3.1.4.62). Catalysed by ceramide phosphoethanolamine synthase / phosphatidylethanolamine phospholipase C: PCYB_113300.
- Phosphatidylethanolamine <=> 1,2-Diacyl-sn-glycerol. CDP-ethanolamine + 1,2-Diacyl-sn-glycerol <=> CMP + Phosphatidylethanolamine (R02057, EC 2.7.8.1). Catalysed by ethanolaminephosphotransferase: PCYB_112970.
- Phosphatidylserine <=> Phosphatidylethanolamine. Phosphatidylethanolamine + L-Serine <=> Phosphatidylserine + Ethanolamine (R07376, EC 2.7.8.29). Catalysed by phosphatidylserine synthase 2: PCYB_111370.
- L-Ornithine <=> L-Glutamate 5-semialdehyde. L-Ornithine + 2-Oxoglutarate <=> L-Glutamate 5-semialdehyde + L-Glutamate (R00667, EC 2.6.1.13). Catalysed by ornithine--oxo-acid transaminase: PCYB_114770.
- S-Adenosylmethioninamine + Putrescine <=> Spermidine. S-Adenosylmethioninamine + Putrescine <=> 5'-Methylthioadenosine + Spermidine (R01920, EC 2.5.1.16). Catalysed by spermidine synthase: PCYB_093520.
- sn-Glycerol 3-phosphate <=> Glycerone phosphate. sn-Glycerol 3-phosphate + NAD+ <=> Glycerone phosphate + NADH + H+ (R00842, EC 1.1.1.8). Catalysed by glycerol-3-phosphate dehydrogenase (NAD+): PCYB_092100, PCYB_144260.
- sn-Glycerol 3-phosphate <=> Glycerone phosphate. sn-Glycerol 3-phosphate + FAD <=> Glycerone phosphate + FADH2 (R00848, EC 1.1.5.3). Catalysed by glycerol-3-phosphate dehydrogenase: PCYB_084280.
- sn-Glycerol 3-phosphate <=> 1-Acyl-sn-glycerol 3-phosphate. sn-Glycerol 3-phosphate + Acyl-CoA <=> 1-Acyl-sn-glycerol 3-phosphate + CoA (R00851, EC 2.3.1.15). Catalysed by glycerol-3-phosphate O-acyltransferase / dihydroxyacetone phosphate acyltransferase: PCYB_143930.
- D-Ribulose 5-phosphate <=> D-Xylulose 5-phosphate (R01529, EC 5.1.3.1). Catalysed by ribulose-phosphate 3-epimerase: PCYB_144570.
- 3-Methoxy-4-hydroxy-5-polyprenylbenzoate <=> 2-Polyprenyl-6-methoxyphenol. 3-Methoxy-4-hydroxy-5-polyprenylbenzoate <=> 2-Polyprenyl-6-methoxyphenol + CO2 (R08772, EC 4.1.1.130). Catalysed by 4-hydroxy-3-methoxy-5-polyprenylbenzoate decarboxylase: PCYB_091850.
- 2-Polyprenyl-6-methoxy-1,4-benzoquinone <=> 2-Polyprenyl-3-methyl-6-methoxy-1,4-benzoquinone. 2-Polyprenyl-6-methoxy-1,4-benzoquinone + S-Adenosyl-L-methionine <=> 2-Polyprenyl-3-methyl-6-methoxy-1,4-benzoquinone + S-Adenosyl-L-homocysteine (R08774). Catalysed by 2-methoxy-6-polyprenyl-1,4-benzoquinol methylase: PCYB_042530.
- D-Fructose 6-phosphate <=> D-Fructose 1,6-bisphosphate. ATP + D-Fructose 6-phosphate <=> ADP + D-Fructose 1,6-bisphosphate (R00756, EC 2.7.1.11). Catalysed by 6-phosphofructokinase: PCYB_072300.
- D-Fructose 1,6-bisphosphate <=> Glycerone phosphate + D-Glyceraldehyde 3-phosphate (R01068, EC 4.1.2.13). Catalysed by fructose-bisphosphate aldolase, class I: PCYB_127030.
- D-Glyceraldehyde 3-phosphate <=> Glycerone phosphate (R01015, EC 5.3.1.1). Catalysed by triosephosphate isomerase (TIM): PCYB_083100, PCYB_127520.
- D-Glyceraldehyde 3-phosphate <=> 3-Phospho-D-glyceroyl phosphate. D-Glyceraldehyde 3-phosphate + Orthophosphate + NAD+ <=> 3-Phospho-D-glyceroyl phosphate + NADH + H+ (R01061, EC 1.2.1.12). Catalysed by glyceraldehyde 3-phosphate dehydrogenase (phosphorylating): PCYB_125230.
- D-Glyceraldehyde 3-phosphate + D-Fructose 6-phosphate <=> D-Erythrose 4-phosphate + D-Xylulose 5-phosphate. D-Fructose 6-phosphate + D-Glyceraldehyde 3-phosphate <=> D-Erythrose 4-phosphate + D-Xylulose 5-phosphate (R01067, EC 2.2.1.1). Catalysed by transketolase: PCYB_114610.
- D-Glyceraldehyde 3-phosphate + Sedoheptulose 7-phosphate <=> D-Xylulose 5-phosphate + D-Ribose 5-phosphate. Sedoheptulose 7-phosphate + D-Glyceraldehyde 3-phosphate <=> D-Ribose 5-phosphate + D-Xylulose 5-phosphate (R01641, EC 2.2.1.1). Catalysed by transketolase: PCYB_114610.
- D-Ribose 5-phosphate <=> 5-Phospho-alpha-D-ribose 1-diphosphate. ATP + D-Ribose 5-phosphate <=> AMP + 5-Phospho-alpha-D-ribose 1-diphosphate (R01049, EC 2.7.6.1). Catalysed by ribose-phosphate pyrophosphokinase: PCYB_123480, PCYB_123770.
- D-Ribose 5-phosphate <=> D-Ribulose 5-phosphate (R01056, EC 5.3.1.6). Catalysed by ribose 5-phosphate isomerase A: PCYB_102710.
- 2-Oxoadipate <=> Glutaryl-CoA. 2-Oxoadipate + CoA + NAD+ <=> Glutaryl-CoA + CO2 + NADH + H+ (R01933, EC 1.2.1.-). Catalysed by dihydrolipoyl dehydrogenase: PCYB_052600, PCYB_145780; 2-oxoglutarate dehydrogenase E2 component (dihydrolipoamide succinyltransferase): PCYB_142990.
- L-Arginine <=> Urea + L-Ornithine. L-Arginine + H2O <=> L-Ornithine + Urea (R00551, EC 3.5.3.1). Catalysed by arginase: PCYB_071440.
- Isocitrate <=> Oxalosuccinate. Isocitrate + NADP+ <=> Oxalosuccinate + NADPH + H+ (R01899, EC 1.1.1.42). Catalysed by isocitrate dehydrogenase: PCYB_121800.
- Oxalosuccinate <=> 2-Oxoglutarate. Oxalosuccinate <=> 2-Oxoglutarate + CO2 (R00268, EC 1.1.1.42). Catalysed by isocitrate dehydrogenase: PCYB_121800.
- (S)-Malate <=> Oxaloacetate. (S)-Malate + Quinone <=> Oxaloacetate + Hydroquinone (R00361, EC 1.1.5.4). Catalysed by malate dehydrogenase (quinone): PCYB_114030.
- (S)-Malate <=> Fumarate. (S)-Malate <=> Fumarate + H2O (R01082, EC 4.2.1.2). Catalysed by fumarate hydratase, class I: PCYB_073490.
- D-Glucose 1-phosphate <=> alpha-D-Glucose 6-phosphate (R00959, EC 5.4.2.2). Catalysed by phosphoglucomutase: PCYB_082230.
- alpha-D-Glucose 6-phosphate <=> beta-D-Glucose 6-phosphate (R02739, EC 5.3.1.9). Catalysed by glucose-6-phosphate isomerase: PCYB_132290.
- beta-D-Glucose 6-phosphate <=> D-Glucono-1,5-lactone 6-phosphate. beta-D-Glucose 6-phosphate + NADP+ <=> D-Glucono-1,5-lactone 6-phosphate + NADPH + H+ (R02736, EC 1.1.1.363, 1.1.1.49). Catalysed by glucose-6-phosphate 1-dehydrogenase: PCYB_126150.
- 6-Phospho-D-gluconate <=> D-Ribulose 5-phosphate. 6-Phospho-D-gluconate + NADP+ <=> D-Ribulose 5-phosphate + CO2 + NADPH + H+ (R01528, EC 1.1.1.44). Catalysed by 6-phosphogluconate dehydrogenase: PCYB_126060.
- 6-Phospho-D-gluconate <=> D-Ribulose 5-phosphate. 6-Phospho-D-gluconate + NAD+ <=> D-Ribulose 5-phosphate + CO2 + NADH + H+ (R10221, EC 1.1.1.343). Catalysed by 6-phosphogluconate dehydrogenase: PCYB_126060.
- beta-D-Glucose 6-phosphate <=> D-Glucono-1,5-lactone 6-phosphate. beta-D-Glucose 6-phosphate + NAD+ <=> D-Glucono-1,5-lactone 6-phosphate + NADH + H+ (R10907, EC 1.1.1.363). Catalysed by glucose-6-phosphate 1-dehydrogenase: PCYB_126150.
- alpha-D-Glucose 6-phosphate <=> beta-D-Fructose 6-phosphate (R02740, EC 5.3.1.9). Catalysed by glucose-6-phosphate isomerase: PCYB_132290.
- alpha-D-Glucose 6-phosphate <=> D-Fructose 6-phosphate (R13199, EC 5.3.1.9). Catalysed by glucose-6-phosphate isomerase: PCYB_132290.
- D-Glucose 1-phosphate <=> D-Glucose 6-phosphate (R08639, EC 5.4.2.2). Catalysed by phosphoglucomutase: PCYB_082230.
- D-Glucose 6-phosphate <=> D-Glucose. ATP + D-Glucose <=> ADP + D-Glucose 6-phosphate (R00299, EC 2.7.1.1). Catalysed by hexokinase: PCYB_113380.
- D-Glucose 6-phosphate <=> D-Fructose 6-phosphate (R00771, EC 5.3.1.9). Catalysed by glucose-6-phosphate isomerase: PCYB_132290.
- D-Glucose 6-phosphate <=> 1D-myo-Inositol 3-phosphate (R07324, EC 5.5.1.4). Catalysed by myo-inositol-1-phosphate synthase: PCYB_102990.
- Succinate <=> Succinyl-CoA. GTP + Succinate + CoA <=> GDP + Orthophosphate + Succinyl-CoA (R00432, EC 6.2.1.4). Catalysed by succinyl-CoA synthetase alpha subunit: PCYB_091540; succinyl-CoA synthetase beta subunit: PCYB_132710.
- Succinate <=> Succinyl-CoA. ITP + Succinate + CoA <=> IDP + Orthophosphate + Succinyl-CoA (R00727, EC 6.2.1.4). Catalysed by succinyl-CoA synthetase alpha subunit: PCYB_091540; succinyl-CoA synthetase beta subunit: PCYB_132710.
- Succinate <=> Fumarate. Quinone + Succinate <=> Hydroquinone + Fumarate (R02164, EC 1.3.5.1). Catalysed by succinate dehydrogenase (ubiquinone) flavoprotein subunit: PCYB_062870; succinate dehydrogenase (ubiquinone) iron-sulfur subunit: PCYB_143960.
- Fe-coproporphyrin III <=> Coproporphyrin III. Fe-coproporphyrin III + 2 H+ <=> Coproporphyrin III + Fe2+ (R11329, EC 4.99.1.9). Catalysed by protoporphyrin/coproporphyrin ferrochelatase: PCYB_111570.
- Aminofructose 6-phosphate <=> Iminoerythrose 4-phosphate. Aminofructose 6-phosphate + D-Ribose 5-phosphate <=> Iminoerythrose 4-phosphate + Sedoheptulose 7-phosphate (R06590, EC 2.2.1.1). Catalysed by transketolase: PCYB_114610.
- AMP <=> ADP. ATP + AMP <=> 2 ADP (R00127, EC 2.7.4.3). Catalysed by adenylate kinase: PCYB_052490, PCYB_052870, PCYB_081850; adenylate kinase: PCYB_021350.
- AMP <=> IMP. AMP + H2O <=> IMP + Ammonia (R00181, EC 3.5.4.6). Catalysed by AMP deaminase: PCYB_123310.
- IMP <=> Xanthosine 5'-phosphate. IMP + NAD+ + H2O <=> Xanthosine 5'-phosphate + NADH + H+ (R01130, EC 1.1.1.205). Catalysed by IMP dehydrogenase: PCYB_072830.
- Xanthosine 5'-phosphate <=> Xanthine. Xanthosine 5'-phosphate + Diphosphate <=> Xanthine + 5-Phospho-alpha-D-ribose 1-diphosphate (R02142, EC 2.4.2.8). Catalysed by hypoxanthine phosphoribosyltransferase: PCYB_082220.
- L-Asparagine <=> L-Aspartate. ATP + L-Aspartate + L-Glutamine + H2O <=> AMP + Diphosphate + L-Asparagine + L-Glutamate (R00578, EC 6.3.5.4). Catalysed by asparagine synthase (glutamine-hydrolysing): PCYB_084000.
- beta-D-Glucose <=> beta-D-Glucose 6-phosphate. ATP + beta-D-Glucose <=> ADP + beta-D-Glucose 6-phosphate (R01600, EC 2.7.1.1). Catalysed by hexokinase: PCYB_113380.
- Apo-[acyl-carrier protein] <=> Acyl-carrier protein. CoA + Apo-[acyl-carrier protein] <=> Adenosine 3',5'-bisphosphate + Acyl-carrier protein (R01625, EC 2.7.8.7). Catalysed by holo-[acyl-carrier protein] synthase: PCYB_053460.
- alpha-D-Glucose <=> alpha-D-Glucose 6-phosphate. ATP + alpha-D-Glucose <=> ADP + alpha-D-Glucose 6-phosphate (R01786, EC 2.7.1.1). Catalysed by hexokinase: PCYB_113380.
- Links (S)-2-Methylbutanoyl-CoA and CoA. (S)-2-Methylbutanoyl-CoA + Enzyme N6-(dihydrolipoyl)lysine <=> CoA + [Dihydrolipoyllysine-residue (2-methylpropanoyl)transferase] S-(2-methylbutanoyl)dihydrolipoyllysine (R03174, EC 2.3.1.168). Catalysed by 2-oxoisovalerate dehydrogenase E2 component (dihydrolipoyl transacylase): PCYB_084550.
- 1-(5'-Phosphoribosyl)-5-amino-4-(N-succinocarboxamide)-imidazole <=> 1-(5'-Phosphoribosyl)-5-amino-4-imidazolecarboxamide. 1-(5'-Phosphoribosyl)-5-amino-4-(N-succinocarboxamide)-imidazole <=> Fumarate + 1-(5'-Phosphoribosyl)-5-amino-4-imidazolecarboxamide (R04559, EC 4.3.2.2). Catalysed by adenylosuccinate lyase: PCYB_042360.
- Very-long-chain (3R)-3-hydroxyacyl-CoA <=> Very-long-chain 3-oxoacyl-CoA. Very-long-chain (3R)-3-hydroxyacyl-CoA + NADP+ <=> Very-long-chain 3-oxoacyl-CoA + NADPH + H+ (R10826, EC 1.1.1.330). Catalysed by 17beta-estradiol 17-dehydrogenase / very-long-chain 3-oxoacyl-CoA reductase: PCYB_053540.
- Very-long-chain (3R)-3-hydroxyacyl-CoA <=> Very-long-chain trans-2,3-dehydroacyl-CoA. Very-long-chain (3R)-3-hydroxyacyl-CoA <=> Very-long-chain trans-2,3-dehydroacyl-CoA + H2O (R10827, EC 4.2.1.134). Catalysed by very-long-chain (3R)-3-hydroxyacyl-CoA dehydratase: PCYB_123100.
- UDP-glucose <=> D-Glucose 1-phosphate. UTP + D-Glucose 1-phosphate <=> Diphosphate + UDP-glucose (R00289, EC 2.7.7.64). Catalysed by UDP-sugar pyrophosphorylase: PCYB_102430.
- D-Fructose <=> D-Fructose 6-phosphate. ATP + D-Fructose <=> ADP + D-Fructose 6-phosphate (R00760, EC 2.7.1.1). Catalysed by hexokinase: PCYB_113380.
- (S)-3-Methyl-2-oxopentanoic acid + Enzyme N6-(lipoyl)lysine <=> [Dihydrolipoyllysine-residue (2-methylpropanoyl)transferase] S-(2-methylbutanoyl)dihydrolipoyllysine + CO2 (R04225, EC 1.2.4.4). Catalysed by 2-oxoisovalerate dehydrogenase E1 component subunit alpha: PCYB_142210; 2-oxoisovalerate dehydrogenase E1 component subunit beta: PCYB_103700.
- Enzyme N6-(dihydrolipoyl)lysine + NAD+ <=> Enzyme N6-(lipoyl)lysine + NADH + H+ (R07618, EC 1.8.1.4). Catalysed by dihydrolipoyl dehydrogenase: PCYB_052600, PCYB_145780.
